NT5006 (franciscozorrilla/melanie_screen_GEMs): Cysteine Metabolism
Organism: an organism or community that the file does not name
13 reactions and 17 genes.
The model file names no subsystems; reactions are grouped by the subsystem or pathway that their identifiers have in BiGG, VMH, KEGG or MetaCyc, so a group may be only a fragment of its pathway.

1. Alanyl aminopeptidase (cys-gly), EC 3.4.13.18
   Cys-Gly + H2O -> L-Cysteine + Glycine  (cytosol)
   Genes: NZ_CP068170_1_1142 or NZ_CP068170_1_2029 or NZ_CP068170_1_2429

2. Cysteine synthase  Thiosulfate, EC 2.5.1.47, 2.5.1.49, 4.2.99.8
   O-Acetyl-L-serine + Reduced thioredoxin + Thiosulfate <-> Acetate + L-Cysteine + H+ + Sulfite + Oxidized thioredoxin  (cytosol)
   Genes: NZ_CP068170_1_1488

3. Cysteine Desulfhydrase, EC 4.4.1.8
   L-Cysteine + H2O -> Hydrogen sulfide + Ammonium + Pyruvate  (cytosol)
   Genes: NZ_CP068170_1_2055 or NZ_CP068170_1_2186 or NZ_CP068170_1_2637

4. Cysteine synthase, EC 2.5.1.65
   O-Acetyl-L-serine + Hydrogen sulfide -> Acetate + L-Cysteine + H+  (cytosol)
   Genes: NZ_CP068170_1_1487 or NZ_CP068170_1_1488

5. Cysteine desulfurase
   L-Cysteine -> L-Alanine + Sulfur  (cytosol)
   Genes: NZ_CP068170_1_1142

6. Cysteine transaminase, EC 2.6.1.3
   2-Oxoglutarate + L-Cysteine <-> L-Glutamate + Mercaptopyruvate  (cytosol)
   Genes: NZ_CP068170_1_1594

7. Cysteine synthase, EC 2.5.1.47, 2.5.1.65
   O-Acetyl-L-serine + Hydrogen sulfide -> Acetate + L-Cysteine  (cytosol)
   Genes: NZ_CP068170_1_1488

8. Sulfate adenyltransferase, EC 2.7.7.4
   ATP + GTP + H2O + Sulfate -> Adenosine 5'-phosphosulfate + GDP + Phosphate + Diphosphate  (cytosol)
   Genes: NZ_CP068170_1_1941 or NZ_CP068170_1_3023

9. Adenylyl-sulfate kinase, EC 2.7.1.25
   Adenosine 5'-phosphosulfate + ATP -> ADP + H+ + 3'-Phosphoadenylyl sulfate  (cytosol)
   Genes: NZ_CP068170_1_453

10. Phosphoadenylyl-sulfate reductase (thioredoxin), EC 1.8.4.8
   3'-Phosphoadenylyl sulfate + Reduced thioredoxin -> 2 H+ + Adenosine 3',5'-bisphosphate + Sulfite + Oxidized thioredoxin  (cytosol)
   Genes: NZ_CP068170_1_197 or NZ_CP068170_1_3231

11. 3',5'-bisphosphate nucleotidase, EC 3.1.3.7
   H2O + Adenosine 3',5'-bisphosphate -> AMP + Phosphate  (cytosol)

12. Serine O-acetyltransferase, EC 2.3.1.30
   Acetyl-CoA + L-Serine <-> O-Acetyl-L-serine + CoA  (cytosol)
   Genes: NZ_CP068170_1_1143 or NZ_CP068170_1_1853

13. O-acetyl-L-serine sulfhydrylase, EC 2.5.1.47
   O-Acetyl-L-serine + Thiosulfate -> Acetate + S-Sulfo-L-cysteine  (cytosol)
   Genes: NZ_CP068170_1_1488 or NZ_CP068170_1_2694